Phenylalanine, tyrosine and tryptophan biosynthesis in Homo sapiens
Subsystem of blankName (saracardoso/Metabolic_Models), a genome-scale metabolic model of Homo sapiens. It holds 106 reactions and 109 genes.

reaction | equation | compartment | EC | gene rule | PMID
MAR03940 | O2 + phenylalanine + tetrahydrobiopterin => dihydrobiopterin + H2O + tyrosine | cytosol | 1.14.16.1 | PAH | 3298976, 4074362 Closed in the default model.
MAR06728 | O2 + tetrahydrobiopterin + tyrosine => dihydrobiopterin + H2O + L-dopa | cytosol | 1.14.16.2 | TH | - Closed in the default model.
MAR06730 | L-dopa + SAM => 3-O-methyldopa + H+ + SAH | cytosol | 2.1.1.6 | COMT or LRRC51 or TOMT | 12075857
MAR06731 | H+ + L-dopa => CO2 + dopamine | cytosol | 4.1.1.28 | DDC | - Closed in the default model.
MAR06741 | ascorbate + dopamine + O2 => dehydroascorbic acid + H2O + noradrenaline | cytosol | 1.14.17.1 | DBH | - Closed in the default model.
MAR06742 | 4,6,7-trihydroxy-1,2,3,4-tetrahydroisoquinoline + H2O <=> formaldehyde + noradrenaline | cytosol | - | - | 8891913
MAR06743 | noradrenaline + SAM => adrenaline + H+ + SAH | cytosol | 2.1.1.28 | PNMT | - Closed in the default model.
MAR06745 | adrenaline + H2O + O2 => 3,4-dihydroxymandelaldehyde + H2O2 + methylamine | cytosol | 1.4.3.4 | MAOB or MAOA | -
MAR06753 | 3,4-dihydroxymandelaldehyde + H2O + NAD+ => 3,4-dihydroxymandelate + 2 H+ + NADH | cytosol | 1.2.1.5 | ALDH3B1 or ALDH3A1 or ALDH3B2 or ALDH1A3 | 10424772, 11958479, 3466164
MAR06755 | 3,4-dihydroxymandelate + SAM <=> H+ + SAH + vanillylmandelate | cytosol | 2.1.1.6 | COMT or LRRC51 or TOMT | -
MAR06754 | 3,4-dihydroxymandelaldehyde + H2O + NADP+ => 3,4-dihydroxymandelate + 2 H+ + NADPH | cytosol | 1.2.1.5 | ALDH3B1 or ALDH3A1 or ALDH3B2 or ALDH1A3 | 11790142, 12604221 Closed in the default model.
MAR06756 | 3,4-dihydroxymandelaldehyde + H+ + NADH <=> 3,4-dihydroxyphenylethyleneglycol + NAD+ | cytosol | 1.1.1.1 | ADHFE1 or ADH6 or ADH1A or ADH7 or ADH1B or ADH5 or ADH4 or ADH1C | -
MAR06746 | adrenaline + SAM => H+ + L-metanephrine + SAH | cytosol | 2.1.1.6 | COMT or LRRC51 or TOMT | -
MAR06747 | H2O + L-metanephrine + O2 => 3-methoxy-4-hydroxyphenylglycolaldehyde + H2O2 + methylamine | cytosol | 1.4.3.4 | MAOB or MAOA | - Closed in the default model.
MAR06748 | 3-methoxy-4-hydroxyphenylglycolaldehyde + H2O + NAD+ => 2 H+ + NADH + vanillylmandelate | cytosol | 1.2.1.5 | ALDH3B1 or ALDH3A1 or ALDH3B2 or ALDH1A3 | 17379813, 18621017 Closed in the default model.
MAR06749 | 3-methoxy-4-hydroxyphenylglycolaldehyde + H2O + NADP+ => 2 H+ + NADPH + vanillylmandelate | cytosol | 1.2.1.5 | ALDH3B1 or ALDH3A1 or ALDH3B2 or ALDH1A3 | 17379813, 18621017 Closed in the default model.
MAR06750 | noradrenaline + SAM => H+ + normetanephrine + SAH | cytosol | 2.1.1.6 | COMT or LRRC51 or TOMT | -
MAR06751 | H2O + normetanephrine + O2 => 3-methoxy-4-hydroxyphenylglycolaldehyde + H+ + H2O2 + NH3 | cytosol | 1.4.3.4 | MAOB or MAOA | - Closed in the default model.
MAR06752 | H2O + noradrenaline + O2 => 3,4-dihydroxymandelaldehyde + H+ + H2O2 + NH3 | cytosol | 1.4.3.4 | MAOB or MAOA | - Closed in the default model.
MAR06758 | dopamine + H2O + O2 => 3,4-dihydroxyphenylacetaldehyde + H+ + H2O2 + NH3 | cytosol | 1.4.3.4, 1.4.3.6, 1.4.3.21, 1.4.3.22 | AOC1 or MAOB or AOC3 or AOC2 or MAOA | -
MAR06760 | 3,4-dihydroxyphenylacetaldehyde + H2O + NAD+ => 3,4-dihydroxyphenylacetate + 2 H+ + NADH | cytosol | 1.2.1.5 | ALDH3B1 or ALDH3A1 or ALDH3B2 or ALDH1A3 | - Closed in the default model.
MAR06762 | 3,4-dihydroxyphenylacetate + SAM => H+ + homovanillate + SAH | cytosol | 2.1.1.6 | COMT or LRRC51 or TOMT | -
MAR06761 | 3,4-dihydroxyphenylacetaldehyde + H2O + NADP+ => 3,4-dihydroxyphenylacetate + 2 H+ + NADPH | cytosol | 1.2.1.5 | ALDH3B1 or ALDH3A1 or ALDH3B2 or ALDH1A3 | - Closed in the default model.
MAR06763 | dopamine + SAM => 3-methoxytyramine + H+ + SAH | cytosol | 2.1.1.6 | COMT or LRRC51 or TOMT | -
MAR06764 | 3-methoxytyramine + H2O + O2 => 3-methoxy-4-hydroxyphenylacetaldehyde + H+ + H2O2 + NH3 | cytosol | 1.4.3.4 | MAOB or MAOA | - Closed in the default model.
MAR06766 | 3-methoxy-4-hydroxyphenylacetaldehyde + H2O + NAD+ => 2 H+ + homovanillate + NADH | cytosol | 1.2.1.5 | ALDH3B1 or ALDH3A1 or ALDH3B2 or ALDH1A3 | 17379813, 18621017 Closed in the default model.
MAR06767 | 3-methoxy-4-hydroxyphenylacetaldehyde + H2O + NADP+ => 2 H+ + homovanillate + NADPH | cytosol | 1.2.1.5 | ALDH3B1 or ALDH3A1 or ALDH3B2 or ALDH1A3 | 1898068 Closed in the default model.
MAR06765 | 3-methoxytyramine + acetaldehyde => H2O + N-methylsalsolinol | cytosol | - | - | 8891913, 10556560, 8891913, 8891913, 10556560, 10556560 Closed in the default model.
MAR06808 | dopamine + H2O2 => dopamine-O-quinone + 2 H2O | cytosol | 1.11.1.7 | PRDX6 or EPX or PXDN or PXDNL or LPO | 9164836 Closed in the default model.
MAR06811 | 5-S-glutathionyl-dopamine <=> dopamine-O-quinone + GSH | cytosol | 2.5.1.18 | MGST1 or GSTO2 or GSTP1 or MGST2 or GSTT2 or GSTZ1 or GSTT2B or GSTM1 or GSTM5 or GSTM3 or MGST3 or GSTO1 or HPGDS or GSTM4 or GSTA4 or GSTA3 or GSTA5 or GSTK1 or GSTM2 or GSTA1 or GSTA2 | 9164836, 10903891
MAR06813 | dopamine-O-quinone + H2O2 => dopaminochrome + H+ + 2 H2O | cytosol | 1.11.1.7, 1.11.1.8, 1.11.2.2 | MPO or TPO or PRDX6 or EPX or LPO | - Closed in the default model.
MAR06817 | dopaminochrome + H+ + NADPH <=> leukoaminochrome + NADP+ | cytosol | 1.6.5.5 | CRYZ | 9164836
MAR06883 | 5-S-glutathionyl-L-dopa <=> GSH + L-dopaquinone | cytosol | 2.5.1.18 | MGST1 or GSTO2 or GSTP1 or MGST2 or GSTT2 or GSTZ1 or GSTT2B or GSTM1 or GSTM5 or GSTM3 or MGST3 or GSTO1 or HPGDS or GSTM4 or GSTA4 or GSTA3 or GSTA5 or GSTK1 or GSTM2 or GSTA1 or GSTA2 | 10903891, 10903891, 10903891, 10903891
MAR06876 | 2-carboxy-2,3-dihydro-5,6-dihydroxyindole + L-dopaquinone => L-dopa + L-dopachrome | cytosol | - | - | 11744399 Closed in the default model.
MAR06888 | L-dopachrome => 5,6-dihydroxyindole-2-carboxylate | cytosol | 5.3.3.12 | DCT | - Closed in the default model.
MAR06729 | 2 H+ + O2 + tyrosine => H2O + L-dopa | cytosol | 1.14.18.1 | TYR | - Closed in the default model.
MAR06768 | AKG + tyrosine => 4-hydroxyphenylpyruvate + glutamate | cytosol | 2.6.1.1, 2.6.1.5, 2.6.1.57 | GOT1 or GOT2 or TAT | 15865, 3207426, 4396841, 7719646, 7999802
MAR06772 | 4-hydroxyphenylpyruvate + O2 => CO2 + homogentisate | cytosol | 1.13.11.27 | HPD | 2014797, 3037254, 4627454 Closed in the default model.
MAR06774 | homogentisate + O2 => 4-maleylacetoacetate + H+ | cytosol | 1.13.11.5 | HGD | 7705358, 9244427
MAR06776 | 4-maleylacetoacetate => fumarylacetoacetate | cytosol | 5.2.1.2 | GSTZ1 | -
MAR06778 | fumarylacetoacetate + H2O => acetoacetate + fumarate + H+ | cytosol | 3.7.1.2 | FAH | 8364576
MAR06782 | 4-hydroxyphenylpyruvate + H+ + NADH => 4-hydroxyphenyllactate + NAD+ | cytosol | 1.1.1.222, 1.1.1.237 | - | -
MAR06783 | 4-hydroxyphenyllactate => 4-coumarate + H2O | cytosol | - | - | - Closed in the default model.
MAR06784 | 4-coumarate + ATP + CoA => 4-coumaroyl-CoA + AMP + PPi | cytosol | 6.2.1.12 | - | -
MAR06785 | 4-coumaroyl-CoA + CoA + H2O + NAD+ => 4-hydroxybenzoyl-CoA + acetyl-CoA + H+ + NADH | cytosol | - | - | -
MAR06786 | 4-hydroxybenzoyl-CoA + H2O => 4-hydroxybenzoate + CoA + H+ | cytosol | 3.1.2.23 | - | -
MAR04222 | 4-hydroxy-2-quinolinecarboxylic acid + glutamate + H2O <=> AKG + kynurenine | cytosol | 2.6.1.7 | AADAT or KYAT3 or KYAT1 | 10756023, 10756023
MAR04244 | 3-hydroxy-L-kynurenine + AKG => 4-(2-amino-3-hydroxyphenyl)-2,4-dioxobutanoate + glutamate | cytosol | 2.6.1.7 | AADAT or KYAT3 or KYAT1 | 1017797 Closed in the default model.
MAR04245 | 4-(2-amino-3-hydroxyphenyl)-2,4-dioxobutanoate => H2O + xanthurenate | cytosol | - | - | 18124509, 6027578 Closed in the default model.
MAR04246 | 3-hydroxy-L-kynurenine + AKG <=> glutamate + H2O + xanthurenate | cytosol | 2.6.1.7 | AADAT or KYAT3 or KYAT1 | 10559215, 8908429
MAR06725 | AKG + phenylalanine <=> glutamate + phenylpyruvate | cytosol | 2.6.1.1, 2.6.1.5, 2.6.1.57 | GOT1 or GOT2 or TAT | -
MAR06726 | O2 + phenylpyruvate => 2-hydroxyphenylacetate + CO2 | cytosol | 1.13.11.27 | HPD | -
MAR04220 | 3-hydroxy-L-kynurenine + H2O + NADP+ <=> H+ + kynurenine + NADPH + O2 | cytosol | 1.14.13.9 | KMO | -
MAR04224 | H2O + kynurenine => alanine + anthranilate + H+ | cytosol | 3.7.1.3 | KYNU | 12850267, 2243296, 2732805, 377059, 501446, 6027578, 6466295
MAR06720 | 2 H+ + kynurenine + UDP-glucuronate => 3-hydroxykynurenine-O-beta-D-glucoside + UDP | cytosol | - | - | -
MAR06721 | 3-hydroxykynurenine-O-beta-D-glucoside + NADH => 4-(2-amino-3-hydroxyphenyl)-4-oxobutanoic acid-O-glucoside + NAD+ + NH3 | cytosol | 3.5.4.- | - | 10409626
MAR06770 | H2O + O2 + tyrosine => 4-hydroxyphenylpyruvate + H+ + H2O2 + NH3 | cytosol | 1.4.3.2 | IL4I1 | 15865, 3207426, 4396841, 7719646, 7999802
MAR06787 | H+ + tyrosine => CO2 + tyramine | cytosol | 4.1.1.28 | DDC | -
MAR06789 | H2O + O2 + tyramine => 4-hydroxyphenylacetaldehyde + H+ + H2O2 + NH3 | cytosol | 1.4.3.4, 1.4.3.21 | AOC1 or MAOB or AOC3 or AOC2 or MAOA | -
MAR06790 | 4-hydroxyphenylacetaldehyde + H2O + NAD+ => 4-hydroxyphenylacetate + 2 H+ + NADH | cytosol | 1.2.1.5 | ALDH3B1 or ALDH3A1 or ALDH3B2 or ALDH1A3 | -
MAR06791 | 4-hydroxyphenylacetaldehyde + H2O + NADP+ => 4-hydroxyphenylacetate + 2 H+ + NADPH | cytosol | 1.2.1.5 | ALDH3B1 or ALDH3A1 or ALDH3B2 or ALDH1A3 | - Closed in the default model.
MAR06874 | O2 + tyrosine => H2O + L-dopaquinone | cytosol | 1.14.18.1 | TYR | - Closed in the default model.
MAR04214 | O2 + tryptophan => L-formylkynurenine | cytosol | 1.13.11.11, 1.13.11.52 | IDO1 or TDO2 or IDO2 | 10564724, 446865, 7514170 Closed in the default model.
MAR04216 | H2O + L-formylkynurenine => formate + H+ + kynurenine | cytosol | 3.5.1.49, 3.5.1.9 | AFMID | - Closed in the default model.
MAR04218 | H2O + L-formylkynurenine => alanine + formylanthranilate + H+ | cytosol | 3.7.1.3 | KYNU | 11354681, 162555, 17334708, 1772066 Closed in the default model.
MAR04219 | formylanthranilate + H2O => anthranilate + formate + H+ | cytosol | 3.5.1.9 | AFMID | 4140137, 4190298 Closed in the default model.
MAR04225 | 3-hydroxy-L-kynurenine + H2O => 3-hydroxyanthranilate + alanine | cytosol | 3.7.1.3 | KYNU | - Closed in the default model.
MAR04231 | 2-amino-3-carboxymuconate semialdehyde + H+ => 2-aminomuconate semialdehyde + CO2 | cytosol | 4.1.1.45 | ACMSD | 12140278
MAR04232 | 2-aminomuconate semialdehyde <=> H+ + H2O + picolinic acid | cytosol | - | - | 9291104
MAR04233 | 2-aminomuconate semialdehyde + H2O + NAD+ => 2-aminomuconate + 2 H+ + NADH | cytosol | 1.2.1.32 | - | - Closed in the default model.
MAR04235 | 2-aminomuconate + H2O + NADPH => 2-oxoadipate + NADP+ + NH3 | cytosol | 1.5.1.- | - | - Closed in the default model.
MAR04242 | glutaryl-CoA + H+ + ubiquinone => CO2 + crotonyl-CoA + ubiquinol | mitochondria | 1.3.8.6 | GCDH | 3081514
MAR04243 | FAD + glutaryl-CoA + H+ => CO2 + crotonyl-CoA + FADH2 | mitochondria | 1.3.8.6 | GCDH | -
MAR06707 | H+ + tryptophan => CO2 + tryptamine | cytosol | 4.1.1.28 | DDC | -
MAR06713 | H2O + O2 + tryptamine => H+ + H2O2 + indole-3-acetaldehyde + NH3 | cytosol | 1.4.3.4, 1.4.3.22 | AOC1 or MAOB or MAOA | -
MAR06714 | H2O + indole-3-acetaldehyde + NAD+ => 2 H+ + indoleacetate + NADH | cytosol | 1.2.1.3 | ALDH3A2 or ALDH2 or ALDH1B1 or ALDH9A1 or ALDH7A1 | -
MAR06716 | 5-hydroxy-L-tryptophan + O2 => 5-hydroxy-N-formylkynurenine | cytosol | 1.13.11.52 | IDO1 or IDO2 | -
MAR06717 | 5-hydroxy-N-formylkynurenine + H2O => 5-hydroxykynurenine + formate + H+ | cytosol | 3.5.1.9 | AFMID | -
MAR06718 | 5-hydroxykynurenine + H+ => 5-hydroxykynurenamine + CO2 | cytosol | 4.1.1.28 | DDC | -
MAR06719 | 5-hydroxykynurenamine + O2 => 4,6-dihydroxyquinoline + H+ + H2O2 + NH3 | cytosol | 1.4.3.4 | MAOB or MAOA | -
MAR06734 | H2O + salsolinol => acetaldehyde + dopamine | cytosol | - | - | 8891913, 10556560, 8891913, 10556560, 8891913, 10556560 Closed in the default model.
MAR06736 | salsolinol + SAM => H+ + N-methylsalsolinol + SAH | cytosol | 2.1.1.6 | COMT or LRRC51 or TOMT | 10556560, 8891913, 10556560, 8891913, 10556560, 8891913, 10556560, 8891913
MAR06738 | H2O + salsolinol-1-carboxylate => dopamine + pyruvate | cytosol | - | - | 10556560, 10556560, 8891914, 8891914, 8891914, 10556560 Closed in the default model.
MAR06740 | salsolinol-1-carboxylate => 1,2-dehydrosalsolinol + CO2 + 2 H+ | cytosol | 4.1.1.28 | DDC | 10556560, 8891913, 10556560, 8891913, 10556560, 8891913, 10556560, 8891913 Closed in the default model.
MAR06807 | 6,7-dihydroxy-1,2,3,4-tetrahydroisoquinoline + H2O => dopamine + formaldehyde | cytosol | - | - | 8891913 Closed in the default model.
MAR06849 | 3,5-diiodo-L-thyronine + NADPH <=> 3-monoiodo-L-thyronine + iodide + NADP+ | endoplasmic reticulum | 1.97.1.10 | DIO2 or DIO1 | -
MAR06841 | 3,5-diiodo-L-thyronine + iodide + NADP+ <=> NADPH + triiodothyronine | endoplasmic reticulum | 1.97.1.10 | DIO2 or DIO1 | -
MAR06875 | 2-carboxy-2,3-dihydro-5,6-dihydroxyindole + H+ => L-dopaquinone | cytosol | - | - | 11744399 Closed in the default model.
MAR06877 | 5-S-cysteinyldopa => cysteine + L-dopaquinone | cytosol | - | - | 8931873, 8819121, 8819121, 8931873, 8819121, 8931873 Closed in the default model.
MAR07628 | O2 + phenylalanine => 2-phenylacetamide + CO2 + H2O | cytosol | 1.11.1.7 | PRDX6 or EPX or PXDN or PXDNL or LPO | -
MAR07756 | 2-phenylacetamide + H2O => H+ + NH3 + phenylacetate | cytosol | 3.5.1.4 | FAAH2 | -
MAR08794 | ATP + CoA + phenylacetate => AMP + phenylacetyl-CoA + PPi | cytosol | - | - | -
MAR08795 | glutamine + phenylacetyl-CoA => CoA + phenylacetylglutamine | cytosol | - | - | -
MAR08796 | glycine + phenylacetyl-CoA => CoA + H+ + phenylacetylglycine | cytosol | 2.3.1.13 | GLYAT | - Closed in the default model.
MAR08539 | O2 + phenylalanine + tetrahydrobiopterin => 4alpha-hydroxytetrahydrobiopterin + tyrosine | cytosol | 1.14.16.1 | PAH | - Closed in the default model.
MAR06826 | 3,3-diiodo-L-thyronine + iodide + NADP+ <=> NADPH + triiodothyronine | cytosol | 1.97.1.10, 1.97.1.11 | DIO3 or DIO2 or DIO1 | -
MAR06854 | iodide + NADP+ + triiodothyronine <=> NADPH + thyroxine | cytosol | 1.97.1.10 | DIO2 or DIO1 | -
MAR06829 | 3,3-diiodo-L-thyronine + PAPS => 3,3-diiodo-L-thyronine-4-O-sulfate + H+ + PAP | cytosol | 2.8.2.- | NDST1 or UST or CHST10 or CHST8 or SULT4A1 or CHST5 or HS6ST1 or NDST4 or CHST4 or CHST7 or HS2ST1 or CHST9 or GAL3ST2 or NDST3 or NDST2 or HS6ST2 or SULT1B1 or CHST2 or GAL3ST3 or CHST6 or HS6ST3 or GAL3ST4 or SULT1C4 or SULT1C2 | 10199779, 9463486, 8767510, 11397879, 12039030 Closed in the default model.
MAR06831 | 3,3-diiodo-L-thyronine-4-O-sulfate + H2O => 3,3-diiodo-L-thyronine + H+ + sulfate | cytosol | 3.1.6.2 | STS | 8767510, 2765556, 7263841, 11861502, 3988241 Closed in the default model.
MAR06834 | 3,3-diiodo-L-thyronine + iodide + NADP+ <=> NADPH + reverse triiodthyronine | cytosol | 1.97.1.10 | DIO2 or DIO1 | -
MAR06838 | PAPS + reverse triiodthyronine => 3,5,3-triiodothyronine-4-sulfate + H+ + PAP | cytosol | 2.8.2.- | SULT1B1 or SULT1C2 | 10199779, 9463486, 8767510, 11397879, 12039030 Closed in the default model.
MAR06839 | 3,5,3-triiodothyronine-4-sulfate + H2O => H+ + reverse triiodthyronine + sulfate | cytosol | 3.1.6.2 | STS | 3988241, 8767510, 2765556, 7263841, 11861502 Closed in the default model.
MAR06844 | 3,5-diiodo-L-thyronine + PAPS => 3,5-diiodo-L-thyronine-4-O-sulfate + H+ + PAP | cytosol | 2.8.2.- | SULT1B1 or SULT1C2 | 10199779, 9463486, 8767510, 11397879, 12039030 Closed in the default model.
MAR06845 | 3,5-diiodo-L-thyronine-4-O-sulfate + H2O => 3,5-diiodo-L-thyronine + H+ + sulfate | cytosol | 3.1.6.2 | STS | 3988241, 8767510, 2765556, 7263841, 11861502 Closed in the default model.
MAR06850 | 3-monoiodo-L-thyronine + PAPS => 3-monoiodo-L-thyronine-4-O-sulfate + H+ + PAP | cytosol | 2.8.2.- | SULT1B1 or SULT1C2 | 10199779, 9463486, 8767510, 11397879, 12039030 Closed in the default model.
MAR06851 | 3-monoiodo-L-thyronine-4-O-sulfate + H2O => 3-monoiodo-L-thyronine + H+ + sulfate | cytosol | 3.1.6.2 | STS | 3988241, 8767510, 2765556, 7263841, 11861502 Closed in the default model.

Genes: PAH, IDO1, TDO2, IDO2, AFMID, KYNU, KMO, AADAT, KYAT3, KYAT1, ACMSD, GCDH, DDC, AOC1, MAOB, MAOA, ALDH3A2, ALDH2, ALDH1B1, ALDH9A1, ALDH7A1, GOT1, GOT2, TAT, HPD, TH, TYR, COMT, LRRC51, TOMT, DBH, PNMT, ALDH3B1, ALDH3A1, ALDH3B2, ALDH1A3, ADHFE1, ADH6, ADH1A, ADH7, ADH1B, ADH5, ADH4, ADH1C, AOC3, AOC2, IL4I1, HGD, GSTZ1, FAH, PRDX6, EPX, PXDN, PXDNL, LPO, MGST1, GSTO2, GSTP1, MGST2, GSTT2, GSTT2B, GSTM1, GSTM5, GSTM3, MGST3, GSTO1, HPGDS, GSTM4, GSTA4, GSTA3, GSTA5, GSTK1, GSTM2, GSTA1, GSTA2, MPO, TPO, CRYZ, DIO3, DIO2, DIO1, NDST1, UST, CHST10, CHST8, SULT4A1, CHST5, HS6ST1, NDST4, CHST4, CHST7, HS2ST1, CHST9, GAL3ST2, NDST3, NDST2, HS6ST2, SULT1B1, CHST2, GAL3ST3, CHST6, HS6ST3, GAL3ST4, SULT1C4, SULT1C2, STS, DCT, FAAH2, GLYAT